KBase model GCF_000092105.1: Transport, Inner Membrane
Organism: Planctopirus limnophila DSM 3776
17 reactions and 10 genes.
The model file names no subsystems; reactions are grouped by the subsystem or pathway that their identifiers have in BiGG, VMH, KEGG or MetaCyc, so a group may be only a fragment of its pathway.

reaction | equation | compartment | EC | gene rule | PMID
rxn05569_c0: D-glucosamine transport via PEP:Pyr PTS | Phosphoenolpyruvate [cytosol] + GLUM [extracellular space] <=> Pyruvate [cytosol] + D-Glucosamine phosphate [cytosol] | several | - | PLIM_RS01855 | -
rxn05560_c0: D-fructose transport via PEP:Pyr PTS | Phosphoenolpyruvate [cytosol] + D-Fructose [extracellular space] <=> Pyruvate [cytosol] + D-fructose-1-phosphate [cytosol] | several | - | PLIM_RS01855 and PLIM_RS01865 | -
rxn05617_c0: mannitol transport via PEP:Pyr PTS | Phosphoenolpyruvate [cytosol] + D-Mannitol [extracellular space] <=> Pyruvate [cytosol] + D-mannitol-1-phosphate [cytosol] | several | - | PLIM_RS01855 | -
rxn05607_c0: maltose transport via PEP:Pyr PTS | Phosphoenolpyruvate [cytosol] + Maltose [extracellular space] <=> Pyruvate [cytosol] + maltose-6-phosphate [cytosol] | several | - | PLIM_RS01855 | -
rxn05655_c0: sucrose transport via PEP:Pyr PTS | Phosphoenolpyruvate [cytosol] + Sucrose [extracellular space] <=> Pyruvate [cytosol] + 6-Phosphosucrose [cytosol] | several | - | PLIM_RS01855 | -
rxn05567_c0: Galactitol transport via PEP:Pyr PTS | Phosphoenolpyruvate [cytosol] + Dulcose [extracellular space] <=> Pyruvate [cytosol] + Galactitol 1-phosphate [cytosol] | several | - | PLIM_RS01855 | -
rxn05485_c0: N-Acetyl-D-glucosamine transport via PEP:Pyr PTS | Phosphoenolpyruvate [cytosol] + N-Acetyl-D-glucosamine [extracellular space] <=> Pyruvate [cytosol] + N-Acetyl-D-glucosamine 6-phosphate [cytosol] | several | - | PLIM_RS01855 | -
rxn05501_c0: arbutin transport via PEP:Pyr PTS | Phosphoenolpyruvate [cytosol] + Ursin [extracellular space] <=> Pyruvate [cytosol] + Arbutin-6P [cytosol] | several | - | PLIM_RS01855 | -
rxn10184_c0: D-sorbitol transport via PEP:Pyr PTS | Phosphoenolpyruvate [cytosol] + Sorbitol [extracellular space] <=> Pyruvate [cytosol] + Sorbitol 6-phosphate [cytosol] | several | - | PLIM_RS01855 | -
rxn05610_c0: D-mannose transport via PEP:Pyr PTS | Phosphoenolpyruvate [cytosol] + D-Mannose [extracellular space] <=> Pyruvate [cytosol] + D-mannose-6-phosphate [cytosol] | several | - | PLIM_RS01855 | -
rxn05226_c0: D-glucose transport via PEP:Pyr PTS | D-Glucose [extracellular space] + Phosphoenolpyruvate [cytosol] <=> Pyruvate [cytosol] + D-glucose-6-phosphate [cytosol] | several | - | PLIM_RS01855 | -
rxn02005_c0: trehalose transport via PEP:Pyr PTS | Phosphoenolpyruvate [cytosol] + TRHL [extracellular space] <=> Pyruvate [cytosol] + Trehalose 6-phosphate [cytosol] | several | - | PLIM_RS01855 | -
rxn05298_c0: Na+/glutamate symport | L-Glutamate [extracellular space] + Na+ [extracellular space] <=> L-Glutamate [cytosol] + Na+ [cytosol] | several | - | PLIM_RS11650 | -
rxn05161_c0: nonpolar-amino-acid-transporting ATPase | H2O [cytosol] + ATP [cytosol] + L-Leucine [extracellular space] => ADP [cytosol] + Phosphate [cytosol] + H+ [cytosol] + L-Leucine [cytosol] | several | 3.6.3.22 | PLIM_RS11895 or PLIM_RS11875 or PLIM_RS11885 or PLIM_RS11890 or PLIM_RS11880 | -
rxn05160_c0: monosaccharide-transporting ATPase | H2O [cytosol] + ATP [cytosol] + D-Ribose [extracellular space] => ADP [cytosol] + Phosphate [cytosol] + H+ [cytosol] + D-Ribose [cytosol] | several | 3.6.3.17 | PLIM_RS04125 and PLIM_RS04120 | -
rxn05179_c0: nonpolar-amino-acid-transporting ATPase | H2O [cytosol] + ATP [cytosol] + L-Isoleucine [extracellular space] => ADP [cytosol] + Phosphate [cytosol] + H+ [cytosol] + L-Isoleucine [cytosol] | several | 3.6.3.22 | PLIM_RS11895 or PLIM_RS11875 or PLIM_RS11885 or PLIM_RS11890 or PLIM_RS11880 | -
rxn05168_c0: nonpolar-amino-acid-transporting ATPase | H2O [cytosol] + ATP [cytosol] + L-Valine [extracellular space] => ADP [cytosol] + Phosphate [cytosol] + H+ [cytosol] + L-Valine [cytosol] | several | 3.6.3.22 | PLIM_RS11895 or PLIM_RS11875 or PLIM_RS11885 or PLIM_RS11890 or PLIM_RS11880 | -